Pathway: Citrate cycle (TCA cycle) - Haemophilus influenzae 477
KEGG pathway hiw00020
Organism: Haemophilus influenzae 477 (Prokaryotes > Bacteria > other Gammaproteobacteria > Haemophilus)
Genes are placed on KEGG's reference pathway by orthology. The organism may not use every step.
Class: Metabolism > Carbohydrate metabolism

The citrate cycle (TCA cycle, Krebs cycle) is an important aerobic pathway for the final steps of the oxidation of carbohydrates and fatty acids. The cycle starts with acetyl-CoA, the activated form of acetate, derived from glycolysis and pyruvate oxidation for carbohydrates and from beta oxidation of fatty acids. The two-carbon acetyl group in acetyl-CoA is transferred to the four-carbon compound of oxaloacetate to form the six-carbon compound of citrate. In a series of reactions two carbons in citrate are oxidized to CO2 and the reaction pathway supplies NADH for use in the oxidative phosphorylation and other metabolic processes. The pathway also supplies important precursor metabolites including 2-oxoglutarate. At the end of the cycle the remaining four-carbon part is transformed back to oxaloacetate. According to the genome sequence data, many organisms seem to lack genes for the full cycle, but contain genes for specific segments.

## Citrate cycle, second carbon oxidation, 2-oxoglutarate => oxaloacetate (module M00011, complete in this genome)
(1) 2-Oxoglutarate + Enzyme N6-(lipoyl)lysine => [Dihydrolipoyllysine-residue succinyltransferase] S-succinyldihydrolipoyllysine. 2-Oxoglutarate + Thiamin diphosphate <=> 3-Carboxy-1-hydroxypropyl-ThPP + CO2 (R00621, EC 1.2.4.2). Catalysed by 2-oxoglutarate dehydrogenase E1 component: sucA (NTHI477_00447). Then: 3-Carboxy-1-hydroxypropyl-ThPP + Enzyme N6-(lipoyl)lysine <=> [Dihydrolipoyllysine-residue succinyltransferase] S-succinyldihydrolipoyllysine + Thiamin diphosphate (R03316, EC 1.2.4.2). Catalysed by 2-oxoglutarate dehydrogenase E1 component: sucA. Alternatively: 2-Oxoglutarate + Enzyme N6-(lipoyl)lysine <=> [Dihydrolipoyllysine-residue succinyltransferase] S-succinyldihydrolipoyllysine + CO2 (R01700, EC 1.2.4.2). Catalysed by 2-oxoglutarate dehydrogenase E1 component: sucA.
(2) [Dihydrolipoyllysine-residue succinyltransferase] S-succinyldihydrolipoyllysine <=> Succinyl-CoA + Enzyme N6-(dihydrolipoyl)lysine. Succinyl-CoA + Enzyme N6-(dihydrolipoyl)lysine <=> CoA + [Dihydrolipoyllysine-residue succinyltransferase] S-succinyldihydrolipoyllysine (R02570, EC 2.3.1.61). Catalysed by 2-oxoglutarate dehydrogenase E2 component (dihydrolipoamide succinyltransferase): sucB (NTHI477_00446).
(3) Enzyme N6-(dihydrolipoyl)lysine <=> Enzyme N6-(lipoyl)lysine. Enzyme N6-(dihydrolipoyl)lysine + NAD+ <=> Enzyme N6-(lipoyl)lysine + NADH + H+ (R07618, EC 1.8.1.4). Catalysed by dihydrolipoyl dehydrogenase: lpdA (NTHI477_00421).
(4) Succinyl-CoA <=> Succinate. ATP + Succinate + CoA <=> ADP + Orthophosphate + Succinyl-CoA (R00405, EC 6.2.1.5). Catalysed by succinyl-CoA synthetase alpha subunit: sucD (NTHI477_00541); succinyl-CoA synthetase beta subunit: sucC (NTHI477_00542).
(5) Succinate <=> Fumarate. Quinone + Succinate <=> Hydroquinone + Fumarate (R02164, EC 1.3.5.1). Catalysed by succinate dehydrogenase flavoprotein subunit: frdA (NTHI477_00869); succinate dehydrogenase iron-sulfur subunit: frdB (NTHI477_00870); succinate dehydrogenase subunit C: frdC (NTHI477_00871); succinate dehydrogenase subunit D: frdD (NTHI477_00872).
(6) Fumarate <=> (S)-Malate. (S)-Malate <=> Fumarate + H2O (R01082, EC 4.2.1.2). Catalysed by fumarate hydratase, class II: fumC (NTHI477_00258).
(7) (S)-Malate <=> Oxaloacetate. (S)-Malate + NAD+ <=> Oxaloacetate + NADH + H+ (R00342, EC 1.1.1.37). Catalysed by malate dehydrogenase: mdh (NTHI477_00528).

## Pyruvate oxidation, pyruvate => acetyl-CoA (module M00307, complete in this genome)
(1) Pyruvate + Thiamin diphosphate => 2-(alpha-Hydroxyethyl)thiamine diphosphate. Pyruvate + Thiamin diphosphate <=> 2-(alpha-Hydroxyethyl)thiamine diphosphate + CO2 (R00014, EC 1.2.4.1). Catalysed by pyruvate dehydrogenase E1 component: aceE (NTHI477_00419).
(2) 2-(alpha-Hydroxyethyl)thiamine diphosphate + Enzyme N6-(lipoyl)lysine <=> [Dihydrolipoyllysine-residue acetyltransferase] S-acetyldihydrolipoyllysine + Thiamin diphosphate (R03270, EC 1.2.4.1). Catalysed by pyruvate dehydrogenase E1 component: aceE.
(3) [Dihydrolipoyllysine-residue acetyltransferase] S-acetyldihydrolipoyllysine <=> Acetyl-CoA + Enzyme N6-(dihydrolipoyl)lysine. Acetyl-CoA + Enzyme N6-(dihydrolipoyl)lysine <=> CoA + [Dihydrolipoyllysine-residue acetyltransferase] S-acetyldihydrolipoyllysine (R02569, EC 2.3.1.12). Catalysed by pyruvate dehydrogenase E2 component (dihydrolipoyllysine-residue acetyltransferase): aceF (NTHI477_00420).
Alternative to steps 1-3: Pyruvate => Acetyl-CoA. Pyruvate + CoA + NAD+ <=> Acetyl-CoA + CO2 + NADH + H+ (R00209, EC 1.2.1.104). Catalysed by pyruvate dehydrogenase E1 component: aceE; dihydrolipoyl dehydrogenase: lpdA; pyruvate dehydrogenase E2 component (dihydrolipoyllysine-residue acetyltransferase): aceF.
(4) Enzyme N6-(dihydrolipoyl)lysine <=> Enzyme N6-(lipoyl)lysine. Reaction R07618 (lpdA), as in step 3 of module M00011.

## Further reactions
Oxaloacetate => Phosphoenolpyruvate. ATP + Oxaloacetate <=> ADP + Phosphoenolpyruvate + CO2 (R00341, EC 4.1.1.49). Catalysed by phosphoenolpyruvate carboxykinase (ATP): pckA (NTHI477_00895).

## Modules complete in this genome
Citrate cycle, second carbon oxidation, 2-oxoglutarate => oxaloacetate (M00011)
Gluconeogenesis, oxaloacetate => fructose-6P (M00003)
Pyruvate oxidation, pyruvate => acetyl-CoA (M00307)
